One subsystem of JX_bin_26_pep (JianfengLiu1/Biohydrogen_GEMs_iMeta), a genome-scale metabolic model of an organism or community that the file does not name: 10 reactions and 3 genes.
The model file names no subsystems; reactions are grouped by the subsystem or pathway that their identifiers have in BiGG, VMH, KEGG or MetaCyc, so a group may be only a fragment of its pathway.

- L-Arginine [extracellular space] + ATP [cytosol] + H2O [cytosol] => ADP [cytosol] + L-Arginine [cytosol] + H+ [cytosol] + Phosphate [cytosol]. L-arginine transport via ABC system (EC 3.6.3.21), encoded by JX_bin_26_GM000398. Rhea 29879, 29880; MetaNetX MNXR95952.
- L-Asparagine [extracellular space] + ATP [cytosol] + H2O [cytosol] => ADP [cytosol] + L-Asparagine [cytosol] + H+ [cytosol] + Phosphate [cytosol]. L-asparagine transport via ABC system, encoded by JX_bin_26_GM000398. MetaNetX MNXR96065.
- ATP [cytosol] + Glycine [extracellular space] + H2O [cytosol] => ADP [cytosol] + Glycine [cytosol] + H+ [cytosol] + Phosphate [cytosol]. Glycine transport via ABC system, encoded by JX_bin_26_GM000398. MetaNetX MNXR100367.
- ATP [cytosol] + H2O [cytosol] + L-Lysine [extracellular space] => ADP [cytosol] + H+ [cytosol] + L-Lysine [cytosol] + Phosphate [cytosol]. L-lysine transport via ABC system (EC 3.6.3.21), encoded by JX_bin_26_GM000398. Rhea 29887, 29888; MetaNetX MNXR101265.
- ATP [cytosol] + H2O [cytosol] + Sodium [extracellular space] => ADP [cytosol] + H+ [cytosol] + Sodium [cytosol] + Phosphate [cytosol]. NAabc, encoded by JX_bin_26_GM000145 or JX_bin_26_GM000240.
- ATP [cytosol] + H2O [cytosol] + L-Phenylalanine [extracellular space] => ADP [cytosol] + H+ [cytosol] + L-Phenylalanine [cytosol] + Phosphate [cytosol]. PHEabc, encoded by JX_bin_26_GM000398.
- ATP [cytosol] + H2O [cytosol] + L-Serine [extracellular space] => ADP [cytosol] + H+ [cytosol] + Phosphate [cytosol] + L-Serine [cytosol]. L-serine transport via ABC system, encoded by JX_bin_26_GM000398. MetaNetX MNXR104351.
- ATP [cytosol] + H2O [cytosol] + L-Threonine [extracellular space] => ADP [cytosol] + H+ [cytosol] + Phosphate [cytosol] + L-Threonine [cytosol]. L-threonine transport via ABC system, encoded by JX_bin_26_GM000398. MetaNetX MNXR104849.
- ATP [cytosol] + H2O [cytosol] + L-Tryptophan [extracellular space] => ADP [cytosol] + H+ [cytosol] + Phosphate [cytosol] + L-Tryptophan [cytosol]. TRPabc, encoded by JX_bin_26_GM000398.
- ATP [cytosol] + H2O [cytosol] + L-Tyrosine [extracellular space] => ADP [cytosol] + H+ [cytosol] + Phosphate [cytosol] + L-Tyrosine [cytosol]. TYRabc, encoded by JX_bin_26_GM000398.

Subsystem: ATP-driven transport